blankName (saracardoso/Metabolic_Models): Blood group biosynthesis
Organism: Homo sapiens
49 reactions and 16 genes.

- LacCer pool + UDP-N-acetylglucosamine => H+ + lc3Cer + UDP in the Golgi apparatus. MAR08275 (EC 2.4.1.206), encoded by B3GNT5. KEGG R05971; MetaNetX MNXR96198.
- lc3Cer + UDP-galactose => H+ + lc4Cer + UDP in the Golgi apparatus. MAR08276 (EC 2.4.1.-), encoded by B3GALT5. KEGG R06006; MetaNetX MNXR96167.
- GDP-L-fucose + lc4Cer => GDP + H+ + type I H glycolipid in the Golgi apparatus. MAR08262 (EC 2.4.1.69), encoded by FUT1 or FUT2. MetaNetX MNXR99725.
- type I H glycolipid + UDP-N-acetyl-D-galactosamine => H+ + type I A glycolipid + UDP in the Golgi apparatus. MAR08263, encoded by ABO. MetaNetX MNXR95168. Closed in the default model.
- GDP-L-fucose + type I A glycolipid => fucacgalfucgalacglcgalgluside heparan sulfate + GDP + H+ in the Golgi apparatus. MAR08264 (EC 2.4.1.65), encoded by FUT5 or FUT6 or FUT3. KEGG R06162; MetaNetX MNXR99741. Closed in the default model.
- type I H glycolipid + UDP-galactose => H+ + type I B glycolipid + UDP in the Golgi apparatus. MAR08267 (EC 2.4.1.40), encoded by ABO. MetaNetX MNXR95170. Closed in the default model.
- GDP-L-fucose + type I B glycolipid => fucgalfucgalacglcgalgluside heparan sulfate + GDP + H+ in the Golgi apparatus. MAR08268 (EC 2.4.1.65), encoded by FUT5 or FUT6 or FUT3. KEGG R06162; MetaNetX MNXR99745. Closed in the default model.
- GDP-L-fucose + type I H glycolipid => GDP + glycolipid + H+ in the Golgi apparatus. MAR08271 (EC 2.4.1.65), encoded by FUT5 or FUT6 or FUT3. MetaNetX MNXR99743. Closed in the default model.
- GDP-L-fucose + type I H glycolipid => GDP + H+ + Leb Glycolipid in the Golgi apparatus. Fucosyltransferase 3 (Galactoside 3 (4)-L-Fucosyltransferase, Lewis Blood Group Included) 1 (EC 2.4.1.65), encoded by FUT3. PMID 12424536, 12493760, 1977660. MetaNetX MNXR99739.
- CMP-N-acetylneuraminate + lc4Cer => acngalacglcgalgluside heparan sulfate + CMP + H+ in the Golgi apparatus. MAR08318 (EC 2.4.99.6), encoded by ST3GAL4 or ST3GAL3. MetaNetX MNXR104549.
- acngalacglcgalgluside heparan sulfate + GDP-L-fucose => GDP + H+ + IV3Neu5Ac,III4Fuc-Lc4Cer in the Golgi apparatus. MAR08319, encoded by FUT3. MetaNetX MNXR99739.
- lc3Cer + UDP-galactose => H+ + lactoneotetraosylceramide + UDP in the Golgi apparatus. MAR08277 (EC 2.4.1.-), encoded by B3GNT3. MetaNetX MNXR96173. Closed in the default model.
- lactoneotetraosylceramide + UDP-N-acetylglucosamine => H+ + nLc5Cer + UDP in the Golgi apparatus. MAR08278 (EC 2.4.1.-), encoded by B3GNT2. MetaNetX MNXR96169. Closed in the default model.
- nLc5Cer [Golgi apparatus] + UDP-galactose [Golgi apparatus] => H+ [Golgi apparatus] + nLc6Cer [cytosol] + UDP [Golgi apparatus]. MAR08279 (EC 2.4.1.-), encoded by B3GNT3. MetaNetX MNXR96177. Closed in the default model.
- nLc5Cer + UDP-galactose => H+ + nLc6Cer + UDP in the Golgi apparatus. UDP-GlcNac:Betagal Beta-1, 3-N-Acetylglucosaminyltransferase 3, Golgi Apparatus, encoded by B3GNT3. PMID 10072769. MetaNetX MNXR96177. Closed in the default model.
- GDP-L-fucose + nLc6Cer => GDP + H+ + VI2Fuc-nLc6 in the Golgi apparatus. MAR08291 (EC 2.4.1.69), encoded by FUT1 or FUT2. KEGG R06035; MetaNetX MNXR99731. Closed in the default model.
- UDP-N-acetyl-D-galactosamine + VI2Fuc-nLc6 => acgalfucgalacglcgal14acglcgalgluside heparan sulfate + H+ + UDP in the Golgi apparatus. MAR08292 (EC 2.4.1.40), encoded by ABO. MetaNetX MNXR95178. Closed in the default model.
- acgalfucgalacglcgal14acglcgalgluside heparan sulfate + UDP-galactose => galacgalfucgalacglcgal14acglcgalgluside heparan sulfate + H+ + UDP in the Golgi apparatus. MAR08293 (EC 2.4.1.-), encoded by B3GNT3. MetaNetX MNXR96179. Closed in the default model.
- galacgalfucgalacglcgal14acglcgalgluside heparan sulfate + GDP-L-fucose => fucgalacgalfucgalacglcgal14acglcgalgluside heparan sulfate + GDP + H+ in the Golgi apparatus. MAR08294 (EC 2.4.1.69), encoded by FUT1 or FUT2. MetaNetX MNXR99733. Closed in the default model.
- fucgalacgalfucgalacglcgal14acglcgalgluside heparan sulfate + UDP-N-acetyl-D-galactosamine => H+ + type IIIAb + UDP in the Golgi apparatus. MAR08295 (EC 2.4.1.40), encoded by ABO. MetaNetX MNXR95180. Closed in the default model.
- UDP-galactose + VI2Fuc-nLc6 => galfucgalacglcgal14acglcgalgluside heparan sulfate + H+ + UDP in the Golgi apparatus. MAR08298 (EC 2.4.1.40), encoded by ABO. MetaNetX MNXR95182. Closed in the default model.
- GDP-L-fucose + VI2Fuc-nLc6 => fucfucgalacglcgal14acglcgalgluside heparan sulfate + GDP + H+ in the Golgi apparatus. MAR08330 (EC 2.4.1.-), encoded by FUT9. MetaNetX MNXR99757. Closed in the default model.
- fucfucgalacglcgal14acglcgalgluside heparan sulfate + GDP-L-fucose => fucfucfucgalacglcgal14acglcgalgluside heparan sulfate + GDP + H+ in the Golgi apparatus. MAR08331 (EC 2.4.1.-), encoded by FUT9. MetaNetX MNXR99759. Closed in the default model.
- nLc6Cer + UDP-N-acetylglucosamine => H+ + nLc7Cer + UDP in the Golgi apparatus. MAR08305, encoded by B3GNT2. KEGG R05974; MetaNetX MNXR96171. Closed in the default model.
- nLc7Cer + UDP-galactose => H+ + nLc8Cer + UDP in the Golgi apparatus. MAR08306 (EC 2.4.1.-), encoded by B3GNT3. KEGG R06097; MetaNetX MNXR96183. Closed in the default model.
- GDP-L-fucose + nLc8Cer => fucgalacglc13galacglcgal14acglcgalgluside heparan sulfate + GDP + H+ in the Golgi apparatus. MAR08307 (EC 2.4.1.-), encoded by FUT9. MetaNetX MNXR99769. Closed in the default model.
- fucgalacglc13galacglcgal14acglcgalgluside heparan sulfate + GDP-L-fucose => fucfucgalacglc13galacglcgal14acglcgalgluside heparan sulfate + GDP + H+ in the Golgi apparatus. MAR08308 (EC 2.4.1.-), encoded by FUT9. MetaNetX MNXR99747. Closed in the default model.
- fucfucgalacglc13galacglcgal14acglcgalgluside heparan sulfate + GDP-L-fucose => fucfucfucgalacglc13galacglcgal14acglcgalgluside heparan sulfate + GDP + H+ in the Golgi apparatus. MAR08309 (EC 2.4.1.-), encoded by FUT9. MetaNetX MNXR99749. Closed in the default model.
- nLc6Cer + UDP-N-acetylglucosamine => G00077 + H+ + UDP in the Golgi apparatus. MAR08316 (EC 2.4.1.150), encoded by GCNT2. KEGG R06189; MetaNetX MNXR100079. Closed in the default model.
- G00077 [Golgi apparatus] + UDP-galactose [Golgi apparatus] => H+ [cytosol] + iso-nLc8Cer [cytosol] + UDP [Golgi apparatus]. MAR08317 (EC 2.4.1.-), encoded by B3GNT3. MetaNetX MNXR96181. Closed in the default model.
- G00077 + UDP-galactose => H+ + UDP + I-Antigen in the Golgi apparatus. UDP-GlcNac:Betagal Beta-1, 3-N-Acetylglucosaminyltransferase 3, Golgi Apparatus, encoded by B3GNT3. PMID 10072769. MetaNetX MNXR96181. Closed in the default model.
- 2 GDP-L-fucose + I-Antigen => fucfucgalacglcgalacglcgal14acglcgalgluside heparan sulfate + 2 GDP + 2 H+ in the Golgi apparatus. Galactoside 2-Alpha-L-Fucosyltransferase 1 (EC 2.4.1.69), encoded by FUT1. PMID 2118655. MetaNetX MNXR99731. Closed in the default model.
- fucfucgalacglcgalacglcgal14acglcgalgluside heparan sulfate + 2 UDP-galactose => galgalfucfucgalacglcgalacglcgal14acglcgalgluside heparan sulfate + 2 H+ + 2 UDP in the Golgi apparatus. MAR08302 (EC 2.4.1.40), encoded by ABO. MetaNetX MNXR95184. Closed in the default model.
- GDP-L-fucose + nLc6Cer => GDP + H+ + V3Fuc-nLc6Cer in the Golgi apparatus. MAR08332 (EC 2.4.1.-), encoded by FUT9. KEGG R06038; MetaNetX MNXR99761. Closed in the default model.
- GDP-L-fucose + V3Fuc-nLc6Cer => fucfuc132galacglcgal14acglcgalgluside heparan sulfate + GDP + H+ in the Golgi apparatus. MAR08333 (EC 2.4.1.-), encoded by FUT9. MetaNetX MNXR99763. Closed in the default model.
- GDP-L-fucose + nLc6Cer => GDP + H+ + III3Fuc-nLc6Cer in the Golgi apparatus. MAR08334 (EC 2.4.1.-), encoded by FUT9. KEGG R06230; MetaNetX MNXR99768. Closed in the default model.
- CMP-N-acetylneuraminate + nLc6Cer => CMP + H+ + VI3NeuAc-nLc6Cer in the Golgi apparatus. MAR08337 (EC 2.4.99.10), encoded by ST3GAL6. KEGG R06037; MetaNetX MNXR104553. Closed in the default model.
- GDP-L-fucose + lactoneotetraosylceramide => GDP + H+ + type II H glycolipid in the Golgi apparatus. MAR08280 (EC 2.4.1.69), encoded by FUT1 or FUT2. MetaNetX MNXR99727. Closed in the default model.
- type II H glycolipid + UDP-galactose => galfuc12gal14acglcgalgluside heparan sulfate + H+ + UDP in the Golgi apparatus. MAR08281 (EC 2.4.1.40), encoded by ABO. MetaNetX MNXR95172. Closed in the default model.
- type II H glycolipid + UDP-N-acetyl-D-galactosamine => acgalfuc12gal14acglcgalgluside heparan sulfate + H+ + UDP in the Golgi apparatus. MAR08284 (EC 2.4.1.40), encoded by ABO. MetaNetX MNXR95174. Closed in the default model.
- acgalfuc12gal14acglcgalgluside heparan sulfate + UDP-galactose => galacgalfuc12gal14acglcgalgluside heparan sulfate + H+ + UDP in the Golgi apparatus. MAR08285 (EC 2.4.1.-), encoded by B3GNT3. MetaNetX MNXR96175. Closed in the default model.
- galacgalfuc12gal14acglcgalgluside heparan sulfate + GDP-L-fucose => GDP + H+ + type III H glycolipid in the Golgi apparatus. MAR08286 (EC 2.4.1.69), encoded by FUT1 or FUT2. MetaNetX MNXR99729. Closed in the default model.
- type III H glycolipid + UDP-N-acetyl-D-galactosamine => H+ + type III A glycolipid + UDP in the Golgi apparatus. MAR08288 (EC 2.4.1.40), encoded by ABO. KEGG R06197; MetaNetX MNXR95176. Closed in the default model.
- GDP-L-fucose + type II H glycolipid => GDP + glycolipid + H+ in the Golgi apparatus. MAR08287 (EC 2.4.1.-), encoded by FUT9. MetaNetX MNXR99755. Closed in the default model.
- GDP-L-fucose + type II H glycolipid => GDP + H+ + Ley Glycolipid in the Golgi apparatus. Alpha- (1, 3)-Fucosyltransferase (EC 2.4.1.152), encoded by FUT9. PMID 10386598. MetaNetX MNXR99751. Closed in the default model.
- GDP-L-fucose + lactoneotetraosylceramide => GDP + H+ + lacto-N-fucopentaosyl-III-ceramide in the Golgi apparatus. MAR08322 (EC 2.4.1.-), encoded by FUT9. MetaNetX MNXR99751. Closed in the default model.
- CMP-N-acetylneuraminate + lactoneotetraosylceramide => CMP + H+ + sialyl-3-paragloboside in the Golgi apparatus. MAR08325 (EC 2.4.99.10), encoded by ST3GAL6. MetaNetX MNXR104551. Closed in the default model.
- GDP-L-fucose + sialyl-3-paragloboside => GDP + H+ + IV3NeuAc,III3Fuc-nLc4Cer in the Golgi apparatus. MAR08326 (EC 2.4.1.-), encoded by FUT9. KEGG R06075; MetaNetX MNXR99753. Closed in the default model.
- CMP-N-acetylneuraminate + sialyl-3-paragloboside => 3,8-LD1 + CMP + H+ in the Golgi apparatus. MAR08327 (EC 2.4.99.-), encoded by ST8SIA5. KEGG R06032; MetaNetX MNXR104590. Closed in the default model.

Genes: FUT1, FUT2, ABO, FUT5, FUT6, FUT3, B3GNT5, B3GALT5, B3GNT3, B3GNT2, FUT9, GCNT2, ST3GAL4, ST3GAL3, ST3GAL6, ST8SIA5